One subsystem of GCF_022132425.1 (pascalaldo/bigg_models_data), a genome-scale metabolic model of an organism or community that the file does not name: 8 reactions and 6 genes.
The model file names no subsystems; reactions are grouped by the subsystem or pathway that their identifiers have in BiGG, VMH, KEGG or MetaCyc, so a group may be only a fragment of its pathway.

1. Beta glucosidase  cellobiose, EC 3.2.1.21, 3.2.1.74
   Cellobiose + H2O → 2 D-Glucose  (extracellular space)
   Genes: CLOINNGCF_022132425_07030 or CLOINNGCF_022132425_15505
   KEGG R00306, R06104; MetaNetX MNXR96241

2. Beta glucosidase  methyl alpha D glucoside, EC 3.2.1.21
   H2O + Alpha Methyl D glucoside → D-Glucose + Methanol  (extracellular space)
   Genes: CLOINNGCF_022132425_07030
   MetaNetX MNXR142673

3. Beta glucosidase, EC 3.2.1.21
   H2O + Beta Methylglucoside → D-Glucose + Methanol  (extracellular space)
   Genes: CLOINNGCF_022132425_07030
   MetaNetX MNXR96248

4. Glyoxalate carboligase, EC 4.1.1.47
   2 Glyoxylate + H+ → 2 Hydroxy 3 oxopropanoate + CO2  (cytosol)
   Rhea 10136, 10137; KEGG R00013; MetaNetX MNXR100303

5. 2 hydroxy 3 oxopropionate reductase  NAD, EC 1.1.1.60
   (R)-Glycerate + NAD+ ⇌ 2 Hydroxy 3 oxopropanoate + H+ + NADH  (cytosol)
   Genes: CLOINNGCF_022132425_11045
   Rhea 18845, 18846; KEGG R01745; MetaNetX MNXR100682

6. Inositol catabolic reactions  lumped
   2-Inosose + ATP → ADP + Dihydroxyacetone phosphate + 2 H+ + Malonate semialdehyde  (cytosol)
   Genes: CLOINNGCF_022132425_06935
   MetaNetX MNXR100843

7. B phosphoglucomutase, EC 5.4.2.6
   Beta D glucose 6 phosphate ⇌ Beta D Glucose 1 phosphate  (cytosol)
   Genes: CLOINNGCF_022132425_07065
   Rhea 20113, 20114; KEGG R02728; MetaNetX MNXR102549

8. Salicin 6 phosphate glucohydrolase, EC 3.2.1.86
   H2O + Salicin 6-phosphate → 2 Hydroxymethyl phenol + D-Glucose 6-phosphate  (cytosol)
   Genes: CLOINNGCF_022132425_07030 or CLOINNGCF_022132425_07580 or (CLOINNGCF_022132425_07030 and CLOINNGCF_022132425_07580)
   MetaNetX MNXR95104

Genes: CLOINNGCF_022132425_07030, CLOINNGCF_022132425_15505, CLOINNGCF_022132425_11045, CLOINNGCF_022132425_06935, CLOINNGCF_022132425_07065, CLOINNGCF_022132425_07580

Subsystem: Carbohydrates and related molecules